reduced_model_S35 (LewisLabUCSD/iCHO3K): PHOSPHATIDYLINOSITOL PHOSPHATE METABOLISM
Organism: an organism or community that the file does not name
21 reactions and 25 genes.

1. H2 phosphoethanolaminyl transferase, endoplasmic reticulum
   phosphatidylethanolamine + mannosyl-glucosaminyl-acylphosphatidylinositiol (h2) -> Diacylglycerol + phosphoethanolaminyl-mannosyl-glucosylaminyl-acylphosphatidylinositol (h5)  (endoplasmic reticulum)
   Genes: Pign

2. H4 phosphoethanolaminyl transferase, endoplasmic reticulum
   phosphatidylethanolamine + trimannosyl-glucosaminyl-acylphosphatidylinositol (h4) -> Diacylglycerol + phosphoethanolaminyl-trimannosyl-glucosaminyl-acylphosphatidylinositol (h6)  (endoplasmic reticulum)
   Genes: Pigo and Pigf

3. H6' phosphoethanolaminyl transferase, endoplasmic reticulum
   phosphatidylethanolamine + phosphoethanolaminyl-trimannosyl-glucosaminyl-acylphosphatidylinositol (h6) -> Diacylglycerol + (phosphoethanolaminyl-mannosyl),(phosphoethanolaminyl)-dimannosyl-glucosaminyl-acylphosphatidylinositol (h7)  (endoplasmic reticulum)
   Genes: Pigf

4. H7' phosphoethanolaminyl transferase, endoplasmic reticulum
   phosphatidylethanolamine + (phosphoethanolaminyl-mannosyl),(phosphoethanolaminyl)-dimannosyl-glucosaminyl-acylphosphatidylinositol (h7) -> Diacylglycerol + {[pe-man-],[pe-]man},{pe-}man-glcn-acylpi  (endoplasmic reticulum)
   Genes: Pign

5. H8 transamidase, endoplasmic reticulum
   {[pe-man-],[pe-]man},{pe-}man-glcn-acylpi + glycophosphatidylinositol (gpi)-anchored protein precursor -> {[(prot-pe-man),(pe)-man],[pe]}-man-glcn-acylpi + glycophosphatidylinositol (gpi) signal sequence (c-terminal peptide)  (endoplasmic reticulum)
   Genes: Pigu and Gpaa1 and Pigk and Pigs and Pigt

6. glycophosphatidylinositol (GPI) deacylase, endoplasmic reticulum
   h2o + {[(prot-pe-man),(pe)-man],[pe]}-man-glcn-acylpi -> H+ + hexadecanoate (n-c16:0) + deacylated-glycophosphatidylinositol (gpi)-anchored protein  (endoplasmic reticulum)
   Genes: Pgap1

7. H6 phosphoethanolaminyl transferase, endoplasmic reticulum
   phosphatidylethanolamine + (dimannosyl),(phosphoethanolaminyl)-mannosyl-glucosylaminyl-acylphosphatidylinositol (h6) -> Diacylglycerol + (phosphoethanolaminyl-dimannosyl),(phosphoethanolaminyl)-mannosyl-glucosaminyl-acylphosphatidylinositol (h7)  (endoplasmic reticulum)
   Genes: Pigo and Pigf

8. H7' transamidase, endoplasmic reticulum
   (phosphoethanolaminyl-dimannosyl),(phosphoethanolaminyl)-mannosyl-glucosaminyl-acylphosphatidylinositol (h7) + glycophosphatidylinositol (gpi)-anchored protein precursor -> (phosphoethanolaminyl-dimannosyl),(phosphoethanolaminyl)-mannosyl-glucosaminyl-acylphosphatidylinositol + glycophosphatidylinositol (gpi) signal sequence (c-terminal peptide)  (endoplasmic reticulum)
   Genes: Pigu and Gpaa1 and Pigk and Pigs and Pigt

9. glycophosphatidylinositol (GPI) deacylase, endoplasmic reticulum
   h2o + (phosphoethanolaminyl-dimannosyl),(phosphoethanolaminyl)-mannosyl-glucosaminyl-acylphosphatidylinositol -> H+ + hexadecanoate (n-c16:0) + deacylated-(phosphoethanolaminyl-dimannosyl),(phosphoethanolaminyl)-mannosyl-glucosaminyl-acylphosphatidylinositol  (endoplasmic reticulum)
   Genes: Pgap1

10. M4B transamidase, endoplasmic reticulum
   ({[(mannosyl),(phosphoethanolaminyl)]-dimannosyl},{phosphoethanolaminyl})-mannosyl-glucosaminyl-acylphosphatidylinositol (m4b) + glycophosphatidylinositol (gpi)-anchored protein precursor -> glycophosphatidylinositol (gpi) signal sequence (c-terminal peptide) + ({[(mannosyl),(phosphoethanolaminyl)]-dimannosyl},{phosphoethanolaminyl})-mannosyl-glucosaminyl-acylphosphatidylinositol-protein (m4b)  (endoplasmic reticulum)
   Genes: Pigu and Gpaa1 and Pigk and Pigs and Pigt

11. RE1441, EC 2.7.1.150
   atp c10h12n5o13p3 + 1-phosphatidyl-1d-myo-inositol(1-) -> H+ + adp c10h12n5o10p2 + 1-phosphatidyl-1d-myo-inositol 5-phosphate(3-)  (endoplasmic reticulum)
   Genes: Pip4k2a or Pip4k2b or Pip4k2c

12. RE2972, EC 2.7.1.149
   atp c10h12n5o13p3 + 1-phosphatidyl-1d-myo-inositol 5-phosphate(3-) <-> H+ + adp c10h12n5o10p2 + phosphatidylinositol 4,5-bisphosphate  (endoplasmic reticulum)
   Genes: Pip4k2a or Pip4k2b or Pip4k2c

13. RE2973
   atp c10h12n5o13p3 + 1-phosphatidyl-1d-myo-inositol 5-phosphate(3-) <-> H+ + adp c10h12n5o10p2 + 1-phosphatidyl-1d-myo-inositol 3,5-bisphosphate(5-)  (nucleus)
   Genes: Pik3c2a or Pik3c2b or Pik3c2g

14. RE2974, EC 2.7.1.150
   atp c10h12n5o13p3 + 1-phosphatidyl-1d-myo-inositol 3-phosphate(3-) <-> H+ + adp c10h12n5o10p2 + 1-phosphatidyl-1d-myo-inositol 3,5-bisphosphate(5-)  (nucleus)

15. RE3273
   h2o + 1-phosphatidyl-1d-myo-inositol(1-) <-> H+ + phosphatidate(2-) + myo-inositol  (endoplasmic reticulum)
   Genes: Pld1 or Pld2

16. 1-Phosphatidylinositol-4-Phosphate 5-Kinase, EC 2.7.1.150
   atp c10h12n5o13p3 + 1-phosphatidyl-1d-myo-inositol(1-) -> H+ + adp c10h12n5o10p2 + 1-phosphatidyl-1d-myo-inositol 5-phosphate(3-)  (Golgi apparatus)
   Genes: LOC100750926 or Pip5k1a or Pip5kl1 or Pip5k1c

17. RE2972, EC 2.7.1.149
   atp c10h12n5o13p3 + 1-phosphatidyl-1d-myo-inositol 5-phosphate(3-) <-> H+ + phosphatidylinositol 4,5-bisphosphate + adp c10h12n5o10p2  (Golgi apparatus)
   Genes: Pi4ka or Pi4kb

18. RE1447, EC 3.1.3.66, 3.1.3.78
   h2o + phosphatidylinositol 4,5-bisphosphate <-> phosphate + 1-phosphatidyl-1d-myo-inositol 5-phosphate(3-)  (mitochondrion)
   Genes: Oxsm

19. RE2972, EC 2.7.1.149
   atp c10h12n5o13p3 + 1-phosphatidyl-1d-myo-inositol 5-phosphate(3-) -> H+ + adp c10h12n5o10p2 + phosphatidylinositol 4,5-bisphosphate  (mitochondrion)
   Genes: Pi4ka or Pi4kb

20. RE1957
   atp c10h12n5o13p3 + 1-phosphatidyl-1d-myo-inositol 3,5-bisphosphate(5-) -> H+ + adp c10h12n5o10p2 + 1-phosphatidyl-1d-myo-inositol 3,4,5-trisphosphate(7-)  (endoplasmic reticulum)
   Genes: Pip4k2a or Pip4k2b or Pip4k2c

21. RE3268
   h2o + 1-phosphatidyl-1d-myo-inositol 3,4,5-trisphosphate(7-) <-> phosphate + 1-phosphatidyl-1d-myo-inositol 3,5-bisphosphate(5-)  (endoplasmic reticulum)
   Genes: LOC100753123